A KEGG organism pathway
Organism: Psychrobacter sp. AntiMn-1 (Prokaryotes > Bacteria > other Gammaproteobacteria > Psychrobacter)
Genes are placed on KEGG's reference pathway by orthology. The organism may not use every step.

Reaction sequence 1
1. UDP => dUDP. dUDP + Thioredoxin disulfide + H2O <=> Thioredoxin + UDP (R02018, EC 1.17.4.1). Catalysed by ribonucleoside-diphosphate reductase alpha chain: AOT82_191; ribonucleoside-diphosphate reductase beta chain: AOT82_185.
2. dUDP <=> dUTP. ATP + dUDP <=> ADP + dUTP (R02331, EC 2.7.4.6). Catalysed by nucleoside-diphosphate kinase: AOT82_2632.
3. dUTP => dUMP. dUTP + H2O <=> dUMP + Diphosphate (R02100, EC 3.6.1.23). Catalysed by dUTP diphosphatase: AOT82_2559.
4. dUMP => dTMP. dUMP + 5,10-Methylenetetrahydrofolate <=> Dihydrofolate + dTMP (R02101, EC 2.1.1.45). Catalysed by thymidylate synthase: AOT82_2027.
5. dTMP => dTDP. ATP + dTMP <=> ADP + dTDP (R02094, EC 2.7.4.9). Catalysed by dTMP kinase: AOT82_1633.
6. dTDP <=> dTTP. ATP + dTDP <=> ADP + dTTP (R02093, EC 2.7.4.6). Catalysed by nucleoside-diphosphate kinase: AOT82_2632.

Reaction sequence 2
1. UMP <=> UDP. ATP + UMP <=> ADP + UDP (R00158, EC 2.7.4.22). Catalysed by uridylate kinase: AOT82_2697.
2. UDP <=> UTP. ATP + UDP <=> ADP + UTP (R00156, EC 2.7.4.6). Catalysed by nucleoside-diphosphate kinase: AOT82_2632.
3. UTP => CTP. ATP + UTP + Ammonia <=> ADP + Orthophosphate + CTP (R00571, EC 6.3.4.2). Catalysed by CTP synthase: AOT82_1149. Alternatively: ATP + UTP + L-Glutamine + H2O <=> ADP + Orthophosphate + CTP + L-Glutamate (R00573, EC 6.3.4.2). Catalysed by CTP synthase: AOT82_1149.
4. CTP <=> CDP. ATP + CDP <=> ADP + CTP (R00570, EC 2.7.4.6). Catalysed by nucleoside-diphosphate kinase: AOT82_2632.

Reaction sequence 3
1. ADP => dADP. dADP + Thioredoxin disulfide + H2O <=> Thioredoxin + ADP (R02017, EC 1.17.4.1). Catalysed by ribonucleoside-diphosphate reductase alpha chain: AOT82_191; ribonucleoside-diphosphate reductase beta chain: AOT82_185.
2. dADP => dATP. ATP + dADP <=> ADP + dATP (R01137, EC 2.7.4.6). Catalysed by nucleoside-diphosphate kinase: AOT82_2632.
3. New starting compound: GDP => dGDP. dGDP + Thioredoxin disulfide + H2O <=> GDP + Thioredoxin (R02019, EC 1.17.4.1). Catalysed by ribonucleoside-diphosphate reductase alpha chain: AOT82_191; ribonucleoside-diphosphate reductase beta chain: AOT82_185.
4. dGDP => dGTP. ATP + dGDP <=> ADP + dGTP (R01857, EC 2.7.4.6). Catalysed by nucleoside-diphosphate kinase: AOT82_2632.
5. New starting compound: CDP => dCDP. dCDP + Thioredoxin disulfide + H2O <=> Thioredoxin + CDP (R02024, EC 1.17.4.1). Catalysed by ribonucleoside-diphosphate reductase alpha chain: AOT82_191; ribonucleoside-diphosphate reductase beta chain: AOT82_185.
6. dCDP <=> dCTP. ATP + dCDP <=> ADP + dCTP (R02326, EC 2.7.4.6). Catalysed by nucleoside-diphosphate kinase: AOT82_2632.
7. New starting compound: UDP => dUDP. Reaction R02018 (AOT82_191, AOT82_185), as in step 1 of reaction sequence 1.
8. dUDP <=> dUTP. Reaction R02331 (AOT82_2632), as in step 2 of reaction sequence 1.

Reaction sequence 4
1. L-Glutamine => Carbamoyl phosphate. 2 ATP + L-Glutamine + HCO3- + H2O <=> 2 ADP + Orthophosphate + L-Glutamate + Carbamoyl phosphate (R00575, EC 6.3.5.5). Catalysed by carbamoyl-phosphate synthase large subunit: AOT82_771; carbamoyl-phosphate synthase small subunit: AOT82_770.
2. Carbamoyl phosphate => N-Carbamoyl-L-aspartate. Carbamoyl phosphate + L-Aspartate <=> Orthophosphate + N-Carbamoyl-L-aspartate (R01397, EC 2.1.3.2). Catalysed by aspartate carbamoyltransferase catalytic subunit: AOT82_2509.
3. N-Carbamoyl-L-aspartate <=> (S)-Dihydroorotate. (S)-Dihydroorotate + H2O <=> N-Carbamoyl-L-aspartate (R01993, EC 3.5.2.3). Catalysed by dihydroorotase: AOT82_2510, AOT82_1139.
4. (S)-Dihydroorotate <=> Orotate. (S)-Dihydroorotate + Quinone <=> Orotate + Hydroquinone (R01868, EC 1.3.5.2). Catalysed by dihydroorotate dehydrogenase: AOT82_168.
5. Orotate + 5-Phospho-alpha-D-ribose 1-diphosphate <=> Orotidine 5'-phosphate. Orotidine 5'-phosphate + Diphosphate <=> Orotate + 5-Phospho-alpha-D-ribose 1-diphosphate (R01870, EC 2.4.2.10). Catalysed by orotate phosphoribosyltransferase: AOT82_2354.
6. Orotidine 5'-phosphate => UMP. Orotidine 5'-phosphate <=> UMP + CO2 (R00965, EC 4.1.1.23). Catalysed by orotidine-5'-phosphate decarboxylase: AOT82_2745.

Further reactions
  Uracil => (Z)-3-Ureidoacrylate peracid. Uracil + Reduced FMN + Oxygen <=> (Z)-3-Ureidoacrylate peracid + FMN (R09936, EC 1.14.99.46). Catalysed by flavin reductase: AOT82_1917.
  3-Oxopropanoate => 3-Hydroxypropanoate. 3-Hydroxypropanoate + NADP+ <=> 3-Oxopropanoate + NADPH + H+ (R09289, EC 1.1.1.-). Catalysed by 3-hydroxy acid dehydrogenase / malonic semialdehyde reductase: AOT82_2092.
  Uracil => UMP. UMP + Diphosphate <=> Uracil + 5-Phospho-alpha-D-ribose 1-diphosphate (R00966, EC 2.4.2.9). Catalysed by uracil phosphoribosyltransferase: AOT82_2093.
  UMP => Uridine. UMP + H2O <=> Uridine + Orthophosphate (R00963, EC 3.1.3.5). Catalysed by 5'-nucleotidase: AOT82_2099; 5'/3'-nucleotidase: AOT82_2644.
  Uridine <=> Uracil. Uridine + Orthophosphate <=> Uracil + alpha-D-Ribose 1-phosphate (R01876, EC 2.4.2.2). Catalysed by purine/pyrimidine-nucleoside phosphorylase: AOT82_765, AOT82_1748.
  dUMP => dUDP. ATP + dUMP <=> ADP + dUDP (R02098, EC 2.7.4.9). Catalysed by dTMP kinase: AOT82_1633.
  dUMP => Deoxyuridine. dUMP + H2O <=> Deoxyuridine + Orthophosphate (R02102, EC 3.1.3.5). Catalysed by 5'-nucleotidase: AOT82_2099; 5'/3'-nucleotidase: AOT82_2644.
  dTMP => Thymidine. dTMP + H2O <=> Thymidine + Orthophosphate (R01569, EC 3.1.3.5). Catalysed by 5'-nucleotidase: AOT82_2099; 5'/3'-nucleotidase: AOT82_2644.
  Thymidine <=> Thymine + 2-Deoxy-D-ribose 1-phosphate. Thymidine + Orthophosphate <=> Thymine + 2-Deoxy-D-ribose 1-phosphate (R01570, EC 2.4.2.2). Catalysed by purine/pyrimidine-nucleoside phosphorylase: AOT82_765, AOT82_1748.
  dTTP => dTMP. dTTP + H2O <=> dTMP + Diphosphate (R11323, EC 3.6.1.9, 3.6.1.-). Catalysed by nucleoside triphosphate diphosphatase: AOT82_1673; nucleoside triphosphate pyrophosphatase: AOT82_2445.
  UTP => UMP. UTP + H2O <=> UMP + Diphosphate (R00662, EC 3.6.1.9, 3.6.1.-). Catalysed by nucleoside triphosphate diphosphatase: AOT82_1673; nucleoside triphosphate pyrophosphatase: AOT82_2445; UTP pyrophosphatase: AOT82_1046.
  CTP => CMP. CTP + H2O <=> CMP + Diphosphate (R00515, EC 3.6.1.9, 3.6.1.-). Catalysed by nucleoside triphosphate diphosphatase: AOT82_1673; nucleoside triphosphate pyrophosphatase: AOT82_2445.
  Cytosine <=> Cytidine. Cytidine + Orthophosphate <=> Cytosine + alpha-D-Ribose 1-phosphate (R02296, EC 2.4.2.2). Catalysed by purine/pyrimidine-nucleoside phosphorylase: AOT82_765, AOT82_1748.
  CMP => Cytidine. CMP + H2O <=> Cytidine + Orthophosphate (R00511, EC 3.1.3.5). Catalysed by 5'-nucleotidase: AOT82_2099; 5'/3'-nucleotidase: AOT82_2644.
  CMP <=> CDP. ATP + CMP <=> ADP + CDP (R00512, EC 2.7.4.25). Catalysed by CMP/dCMP kinase: AOT82_2741.
  dCMP => Deoxycytidine. dCMP + H2O <=> Deoxycytidine + Orthophosphate (R01664, EC 3.1.3.5). Catalysed by 5'-nucleotidase: AOT82_2099; 5'/3'-nucleotidase: AOT82_2644.
  dCMP <=> dCDP. ATP + dCMP <=> ADP + dCDP (R01665, EC 2.7.4.25). Catalysed by CMP/dCMP kinase: AOT82_2741.
  2'-Deoxy-5-hydroxymethylcytidine-5'-diphosphate => 2'-Deoxy-5-hydroxymethylcytidine-5'-triphosphate. 2'-Deoxy-5-hydroxymethylcytidine-5'-diphosphate + ATP <=> 2'-Deoxy-5-hydroxymethylcytidine-5'-triphosphate + ADP (R00139, EC 2.7.4.6). Catalysed by nucleoside-diphosphate kinase: AOT82_2632.
  dCTP => dUTP. dCTP + H2O <=> dUTP + Ammonia (R02325, EC 3.5.4.13). Catalysed by dCTP deaminase: AOT82_40.
  3'-UMP => Uridine. 3'-UMP + H2O <=> Uridine + Orthophosphate (R01877, EC 3.1.3.6). Catalysed by 5'/3'-nucleotidase: AOT82_2644.
  3'-CMP => Cytidine. 3'-CMP + H2O <=> Cytidine + Orthophosphate (R02370, EC 3.1.3.6). Catalysed by 5'/3'-nucleotidase: AOT82_2644.

Name of this pathway: Pyrimidine metabolism - Psychrobacter sp. AntiMn-1
KEGG pathway psya00240
Class: Metabolism > Nucleotide metabolism

Modules complete in this genome
  Pyrimidine ribonucleotide biosynthesis, UMP => UDP/UTP,CDP/CTP (M00052)
  Deoxyribonucleotide biosynthesis, ADP/GDP/CDP/UDP => dATP/dGTP/dCTP/dUTP (M00053)
  Pyrimidine deoxyribonucleotide biosynthesis, UDP => dTTP (M00938)
